Pyrimidine catabolism in Streptococcus mutans NMT4863
Subsystem of AGORA2 Streptococcus mutans NMT4863, a genome-scale metabolic model of Streptococcus mutans NMT4863, version 2.01. It holds 15 reactions and 16 genes.

- dCMP + H2O + H+ → dUMP + Ammonium in the cytosol. dCMP deaminase irreversible, encoded by SMU57_RS02735.
- dUMP + H2O → Deoxyuridine + phosphate in the cytosol. 5-Nucleotidase (dUMP) (EC 3.1.3.5, 3.1.3.89), encoded by SMU57_RS09160.
- dCTP + 2 H2O → dUMP + Ammonium + Diphosphate in the cytosol. dCTP aminohydrolase (dUMP-forming), encoded by WP_002275139.1 or SMU57_RS08780.
- (S)-dihydroorotate + NAD+ → H+ + NADH + Orotate in the cytosol. NAD dependent dihydoorotic acid dehydrogenase, encoded by 857137.3.1177_11.peg or 857137.3.1178_10.peg.
- dUTP + H2O → dUMP + H+ + Diphosphate in the cytosol. DUTP Diphosphatase (EC 3.6.1.-, 3.6.1.23, 3.6.1.9), encoded by (SMU57_RS02665 or I6L88_RS07410 [WP_002265011.1]) or (I6L88_RS07760 [WP_002275187.1] or SMU57_RS04235).
- H2O + UMP → phosphate + Uridine in the cytosol. 5-Nucleotidase (UMP) (EC 3.1.3.5), encoded by SMU57_RS09160.
- phosphate + Uridine ⇌ alpha-D-Ribose 1-phosphate + uracil in the cytosol. Pyrimidine-Nucleoside Phosphorylase (Uracil) (EC 2.4.2.2, 2.4.2.3), encoded by (SMU57_RS08790 or WP_002281782.1) or SMU57_RS05120.
- cytosine + alpha-D-Ribose 1-phosphate ⇌ Cytidine + phosphate in the cytosol. pyrimidine nucleoside phosphorylase cytosine (EC 2.4.2.2), encoded by SMU57_RS08790 or WP_002281782.1.
- Cytidine + H2O + H+ → Ammonium + Uridine in the cytosol. Cytidine Deaminase (EC 3.5.4.5), encoded by (SMU57_RS08780 or WP_002275139.1) or SMU57_RS01540.
- dCMP + H2O → Deoxycytidine + phosphate in the cytosol. 5-Nucleotidase (dCMP) (EC 3.1.3.5, 3.1.3.89), encoded by SMU57_RS09160.
- Deoxycytidine + H2O + H+ → Deoxyuridine + Ammonium in the cytosol. Deoxycytidine Deaminase (EC 3.5.4.5), encoded by (WP_002275139.1 or SMU57_RS08780) or SMU57_RS01540.
- CMP + H2O → Cytidine + phosphate in the cytosol. 5-Nucleotidase (CMP) (EC 3.1.3.5, 3.1.3.91), encoded by SMU57_RS09160.
- dTMP + H2O → phosphate + Thymidine in the cytosol. 5-Nucleotidase (dTMP) (EC 3.1.3.35, 3.1.3.5, 3.1.3.89), encoded by SMU57_RS09160.
- 5,6-dihydrouracil + NAD+ → H+ + NADH + uracil in the cytosol. 5, 6-Dihydrouracil:NAD+ Oxidoreductase (EC 1.3.1.1), encoded by WP_002281917.1 or SMU57_RS06885.
- H+ + NADH + Thymine → 5,6-dihydrothymine + NAD+ in the cytosol. 5, 6-Dihydrothymine:NAD+ Oxidoreductase (EC 1.3.1.1), encoded by SMU57_RS06885 or WP_002281917.1.